One subsystem of Salmonella_typhimurium_LT2_SEED_model (yw595/SEED), a genome-scale metabolic model of Salmonella enterica subsp. enterica serovar Typhimurium str. LT2: 12 reactions and 23 genes.
The model file names no subsystems; reactions are grouped by the subsystem or pathway that their identifiers have in BiGG, VMH, KEGG or MetaCyc, so a group may be only a fragment of its pathway.

1. hydrogen-peroxide:hydrogen-peroxide oxidoreductase, EC 1.11.1.21, 1.11.1.6
   2 H2O2 -> 2 H2O + O2  (cytosol)
   Genes: (peg.1276) or (peg.3960)

2. (R)-Glycerate:NADP+ oxidoreductase, EC 1.1.1.60
   NADP + Glycerate <-> NADPH + H+ + Tartronate semialdehyde  (cytosol)
   Genes: (peg.3137) or (peg.504)

3. Hydroxypyruvate ketol-isomerase, EC 5.3.1.22
   Hydroxypyruvate <-> Tartronate semialdehyde  (cytosol)
   Genes: (peg.503) or (peg.2811)

4. (R)-Glycerate:NAD+ oxidoreductase, EC 1.1.1.60
   NAD + Glycerate <-> NADH + H+ + Tartronate semialdehyde  (cytosol)
   Genes: (peg.3137) or (peg.504)

5. 2-Phosphoglycolate phosphohydrolase, EC 3.1.3.18
   H2O + 2-Phosphoglycolate -> Phosphate + H+ + Glycolate  (cytosol)
   Genes: peg.3362

6. 10-Formyltetrahydrofolate amidohydrolase, EC 3.5.1.10
   H2O + 10-Formyltetrahydrofolate -> Formate + H+ + Tetrahydrofolate  (cytosol)
   Genes: peg.1700

7. Formate:NAD+ oxidoreductase, EC 1.2.1.2
   NAD + Formate -> NADH + CO2  (cytosol)
   Genes: (peg.1517 and peg.1518 and peg.1519) or (peg.3888 and peg.3889 and peg.3890 and peg.3891)

8. 4-Hydroxy-2-oxoglutarate glyoxylate-lyase, EC 4.1.3.16
   4-Hydroxy-2-oxoglutarate <-> Pyruvate + Glyoxalate  (cytosol)
   Genes: peg.1824

9. Glyoxylate carboxy-lyase (dimerizing), EC 4.1.1.47
   2 Glyoxalate + H+ -> CO2 + Tartronate semialdehyde  (cytosol)
   Genes: peg.502

10. Isocitrate glyoxylate-lyase, EC 4.1.3.1
   Isocitrate <-> Succinate + Glyoxalate  (cytosol)
   Genes: peg.4022

11. (R,R)-Tartrate hydro-lyase, EC 4.2.1.81
   Tartrate -> H2O + Oxaloacetate  (cytosol)
   Genes: (peg.729 and peg.730) or (peg.3240 and peg.3241)

12. (3R)-3-Hydroxybutanoyl-CoA hydro-lyase, EC 4.2.1.55
   (R)-3-Hydroxybutanoyl-CoA <-> H2O + Crotonyl-CoA  (cytosol)
   Genes: AUTOCOMPLETION

Subsystem: Glyoxylate and dicarboxylate metabolism